One subsystem of 867914.5 (emmamglass/PATHGENN), a genome-scale metabolic model of Staphylococcus aureus LAC: 16 reactions and 10 genes.
The model file names no subsystems; reactions are grouped by the subsystem or pathway that their identifiers have in BiGG, VMH, KEGG or MetaCyc, so a group may be only a fragment of its pathway.
Identifiers like sac:SACOL2043 are KEGG genes, often of other species, which seem to stand in for this genome's matching genes.

reaction | equation | compartment | EC | gene rule | PMID
(S)-2-acetolactate pyruvate-lyase (carboxylating) | 2 Pyruvate + H+ -> CO2 + (2S)-2-hydroxy-2-methyl-3-oxobutanoate | cytosol | 2.2.1.6, 4.1.3.18 | sac:SACOL2043 or sau:SA1860 or sau:SA2008 | -
(R)-2,3-Dihydroxy-3-methylbutanoate:NADP+ oxidoreductase (isomerizing) | NADPH + H+ + (2S)-2-hydroxy-2-methyl-3-oxobutanoate <-> NADP + (2R)-2,3-dihydroxy-3-methylbutanoate | cytosol | 1.1.1.86 | sac:SACOL2045 | -
(R)-2,3-Dihydroxy-3-methylbutanoate hydro-lyase | (2R)-2,3-dihydroxy-3-methylbutanoate -> H2O + 3-Methyl-2-oxobutanoate | cytosol | 4.2.1.9 | sax:USA300HOU_2048 | -
2-Isopropylmalate Synthase | H2O + Acetyl-CoA + 3-Methyl-2-oxobutanoate -> CoA + H+ + 2-Isopropylmalate | cytosol | 2.3.3.13, 4.1.3.12 | sax:USA300HOU_0935 or sac:SACOL2046 | -
Isopropylmalate Isomerase | 2-Isopropylmalate <-> H2O + 2-Isopropylmaleate | cytosol | 4.2.1.33 | sac:SACOL2049 or sau:SA1864 | -
Isopropylmalate Isomerase | 3-Isopropylmalate <-> 2-Isopropylmaleate + H2O | cytosol | 4.2.1.33 | sac:SACOL2049 or sau:SA1864 | -
(S)-2-Acetolactate methylmutase | (2S)-2-hydroxy-2-methyl-3-oxobutanoate <-> 2-Oxo-3-hydroxyisovalerate | cytosol | 1.1.1.86, 5.4.99.3 | sac:SACOL2045 | -
(R)-2,3-Dihydroxy-3-methylbutanoate:NADP+ oxidoreductase | NADP + 2,3-Dihydroxy-isovalerate <-> NADPH + H+ + 2-Oxo-3-hydroxyisovalerate | cytosol | 1.1.1.86 | sac:SACOL2045 | -
(R)-2-Methylmalate Hydro-Lyase | D-Citramalate <-> H2O + Citraconate | cytosol | 4.2.1.35 | sac:SACOL2049 or sau:SA1864 | -
2-methylmaleate hydratase | Citraconate + H2O <-> D-erythro-3-Methylmalate | cytosol | - | sac:SACOL2049 or sau:SA1864 | -
(2R,3S)-3-methylmalate:NAD+ oxidoreductase | NAD + D-erythro-3-Methylmalate -> NADH + CO2 + 2-Oxobutyrate | cytosol | 1.1.1.85 | sac:SACOL2047 | -
Acetolactate Synthase | Pyruvate + H+ + 2-Oxobutyrate <-> CO2 + 2-Aceto-2-hydroxybutanoate | cytosol | 2.2.1.6 | sac:SACOL2043 or sau:SA1860 or sau:SA2008 | -
(S)-2-Aceto-2-hydroxybutanoate:NADP+ oxidoreductase (isomerizing) | 2-Aceto-2-hydroxybutanoate <-> (R)-3-Hydroxy-3-methyl-2-oxopentanoate | cytosol | 1.1.1.86, 5.4.99.3 | sac:SACOL2045 | -
(R)-2,3-Dihydroxy-3-methylpentanoate:NADP+ oxidoreductase | NADP + 2,3-Dihydroxy-3-methylvalerate <-> NADPH + H+ + (R)-3-Hydroxy-3-methyl-2-oxopentanoate | cytosol | 1.1.1.86 | sac:SACOL2045 | -
Dihydroxy-Acid Dehydratase | 2,3-Dihydroxy-3-methylvalerate -> H2O + 3MOP | cytosol | 4.2.1.9 | sax:USA300HOU_2048 | -
(2R,3S)-3-isopropylmalate:NAD+ oxidoreductase | NAD + 3-Isopropylmalate <-> 2-isopropyl-3-oxosuccinate + NADH + H+ | cytosol | 1.1.1.85 | sac:SACOL2047 | -

Subsystem: Valine, leucine and isoleucine biosynthesis